One subsystem of AGORA2 Streptococcus mitis SK321, a genome-scale metabolic model of Streptococcus mitis SK321, version 2.01: 10 reactions and 17 genes.

- Adenylyl-[ThiS protein] + S-sulfanylcysteine-[IscS protein] + NADPH <-> AMP + HS-[IscS protein] + NADP+ + Thiocarboxy-[ThiS protein] in the cytosol. tRNA uracil 4-sulfurtransferase, encoded by 585202.3.785_15.peg.
- ATP + L-cysteine + 1-deoxy-D-xylulose 5-phosphate + L-tyrosine -> 4-Hydroxy-benzyl alcohol + 4-Methyl-5-(2-phosphoethyl)-thiazole + L-alanine + AMP + CO2 + H2O + H+ + Diphosphate in the cytosol. thiazole phosphate synthesis, encoded by unknown genes and (WP_000639640.1 or KK076_RS05060 or SMSK321_RS06030 or WP_000887747.1) and unknown genes.
- 2-Methyl-4-amino-5-hydroxymethylpyrimidine diphosphate + 4-Methyl-5-(2-phosphoethyl)-thiazole + H+ -> Diphosphate + Thiamin monophosphate in the cytosol. thiamine-phosphate diphosphorylase (EC 2.5.1.3), encoded by SMSK321_RS04205.
- ATP + Thiamin monophosphate -> ADP + Thiamine diphosphate in the cytosol. thiamine-phosphate kinase (EC 2.7.4.16), encoded by SMSK321_RS11515 or WP_000562400.1.
- 2-Methyl-4-amino-5-hydroxymethylpyrimidine diphosphate + 4-Methyl-5-[2-(phosphonooxy)ethyl]-1,3-thiazole-2-carboxylate + 2 H+ <-> CO2 + Diphosphate + Thiamin monophosphate in the cytosol. Thiamine-phosphate diphosphorylase, encoded by 585202.3.250_5.peg.
- ATP + Thiamin -> AMP + H+ + Thiamine diphosphate in the cytosol. Thiamin Pyrophosphokinase (Ec 2.7.6.2), encoded by SMSK321_RS08885.
- H2O + Thiamin -> 4-Amino-5-hydroxymethyl-2-methylpyrimidine + 4-Methyl-5-(2-hydroxyethyl)-thiazole + H+ in the cytosol. thiaminase (EC 3.5.99.2), encoded by SMSK321_RS04190 or (WP_000864592.1 or SMSK321_RS06985).
- 4-Amino-5-hydroxymethyl-2-methylpyrimidine + ATP -> 4-Amino-2-methyl-5-phosphomethylpyrimidine + ADP + H+ in the cytosol. hydroxymethylpyrimidine kinase (ATP) (EC 2.7.1.49), encoded by SMSK321_RS04210.
- 4-Amino-2-methyl-5-phosphomethylpyrimidine + ATP -> 2-Methyl-4-amino-5-hydroxymethylpyrimidine diphosphate + ADP in the cytosol. phosphomethylpyrimidine kinase (EC 2.7.4.7), encoded by 585202.3.251_18.peg.
- 4-Methyl-5-(2-hydroxyethyl)-thiazole + ATP -> 4-Methyl-5-(2-phosphoethyl)-thiazole + ADP + H+ in the cytosol. hydroxyethylthiazole kinase (EC 2.7.1.50), encoded by SMSK321_RS04200 or WP_000891859.1.

Subsystem: Thiamine metabolism